Fatty acid biosynthesis in Bacteroides ovatus
Subsystem of Bacteroides_ovatus (ChildrenGutMicrobialGEMs), a genome-scale metabolic model of Bacteroides ovatus. It holds 26 reactions.

1. Hexadecanoyl-[acyl-carrier protein]:malonyl-CoA, EC 1.3.1.9
   H+ + NADH + (2E)-Hexadecenoyl-[acp] → NAD + hexadecanoyl-acp  (cyrosol)

2. (3R)-3-Hydroxyoctanoyl-[acyl-carrier-protein]:NADP+ oxidoreductase, EC 1.1.1.100
   NADP + (R)-3-Hydroxyoctanoyl-[acyl-carrier protein] ⇌ H+ + NADPH + 3-oxooctanoyl-acp  (cyrosol)

3. Dodecanoyl-[acyl-carrier protein]:malonyl-CoA, EC 1.3.1.9
   H+ + NADH + (2E)-Dodecenoyl-[acp] → NAD + Dodecanoyl-ACP  (cyrosol)

4. dodecanoyl-[acyl-carrier-protein]:malonyl-[acyl-carrier-protein], EC 2.3.1.179
   H+ + Malonyl-acyl-carrierprotein- + Dodecanoyl-ACP → CO2 + ACP + 3-oxotetradecanoyl-acp  (cyrosol)

5. (3R)-3-Hydroxytetradecanoyl-[acyl-carrier-protein]:NADP+, EC 1.1.1.100
   HMA + NADP ⇌ H+ + NADPH + 3-oxotetradecanoyl-acp  (cyrosol)

6. malonyl-ACP:[acyl-carrier-protein] transferase, EC 2.3.1.0
   ACP + Malonyl-CoA ⇌ CoA + Malonyl-acyl-carrierprotein-  (cyrosol)

7. butyryl-[acyl-carrier protein]:malonyl-[acyl-carrier-protein], EC 2.3.1.179
   H+ + Malonyl-acyl-carrierprotein- + Butyryl-ACP → CO2 + ACP + 3-Oxohexanoyl-[acp]  (cyrosol)

8. (3R)-3-Hydroxyhexanoyl-[acyl-carrier-protein]:NADP+ oxidoreductase, EC 1.1.1.100
   NADP + D-3-Hydroxyhexanoyl-[acp] ⇌ H+ + NADPH + 3-Oxohexanoyl-[acp]  (cyrosol)

9. acetyl-CoA:[acyl-carrier-protein] S-acetyltransferase, EC 2.3.1.179
   ACP + Acetyl-CoA ⇌ CoA + Acetyl-ACP  (cyrosol)

10. Acyl-[acyl-carrier-protein]:malonyl-[acyl-carrier-protein], EC 2.3.1.179
   H+ + Malonyl-acyl-carrierprotein- + Acetyl-ACP → CO2 + ACP + Acetoacetyl-ACP  (cyrosol)

11. (3R)-3-Hydroxybutanoyl-[acyl-carrier protein]:NADP+ oxidoreductase, EC 1.1.1.100
   NADP + (R)-3-Hydroxybutanoyl-[acyl-carrier protein] ⇌ H+ + NADPH + Acetoacetyl-ACP  (cyrosol)

12. hexanoyl-[acyl-carrier protein]:malonyl-[acyl-carrier-protein], EC 2.3.1.179
   H+ + Malonyl-acyl-carrierprotein- + Hexanoyl-ACP → CO2 + ACP + 3-oxooctanoyl-acp  (cyrosol)

13. Decanoyl-[acyl-carrier protein]:malonyl-[acyl-carrier-protein], EC 2.3.1.179
   H+ + Malonyl-acyl-carrierprotein- + Decanoyl-ACP → CO2 + ACP + 3-oxododecanoyl-acp  (cyrosol)

14. (3R)-3-Hydroxydodecanoyl-[acyl-carrier-protein]:NADP+ oxidoreductase, EC 1.1.1.100
   NADP + D-3-Hydroxydodecanoyl-[acp] ⇌ H+ + NADPH + 3-oxododecanoyl-acp  (cyrosol)

15. Tetradecanoyl-[acyl-carrier protein]:malonyl-[acyl-carrier-protein], EC 2.3.1.179
   H+ + Malonyl-acyl-carrierprotein- + Myristoyl-ACP → CO2 + ACP + 3-oxohexadecanoyl-acp  (cyrosol)

16. (3R)-3-Hydroxypalmitoyl-[acyl-carrier-protein]:NADP+ oxidoreductase, EC 1.1.1.100
   NADP + R-3-hydroxypalmitoyl-acyl-carrierprotein- ⇌ H+ + NADPH + 3-oxohexadecanoyl-acp  (cyrosol)

17. Octanoyl-[acyl-carrier protein]:malonyl-[acyl-carrier-protein], EC 2.3.1.179
   H+ + Malonyl-acyl-carrierprotein- + Octanoyl-ACP → CO2 + ACP + 3-oxodecanoyl-acp  (cyrosol)

18. (3R)-3-Hydroxydecanoyl-[acyl-carrier-protein]:NADP+ oxidoreductase, EC 1.1.1.100
   NADP + (R)-3-Hydroxydecanoyl-[acyl-carrier protein] ⇌ H+ + NADPH + 3-oxodecanoyl-acp  (cyrosol)

19. Butyryl-[acyl-carrier protein]:malonyl-CoA, EC 1.3.1.9
   H+ + NADH + But-2-enoyl-[acyl-carrier protein] → NAD + Butyryl-ACP  (cyrosol)

20. Octanoyl-[acyl-carrier protein]:malonyl-CoA, EC 1.3.1.9
   H+ + NADH + (2E)-Octenoyl-[acp] → NAD + Octanoyl-ACP  (cyrosol)

21. Tetradecanoyl-[acyl-carrier protein]:malonyl-CoA, EC 1.3.1.9
   NAD + Myristoyl-ACP ⇌ H+ + NADH + (2E)-Tetradecenoyl-[acp]  (cyrosol)

22. (3R)-3-Hydroxypalmitoyl-[acyl-carrier-protein] hydro-lyase, EC 2.3.1.85
   H2O + (2E)-Tetradecenoyl-[acp] → HMA  (cyrosol)
   Genes: unknown gene

23. Acetyl-CoA:carbon-dioxide ligase (ADP-forming), EC 6.4.1.2
   ATP + H2CO3 + Acetyl-CoA ⇌ H+ + ADP + Phosphate + Malonyl-CoA  (cyrosol)

24. Hexanoyl-[acyl-carrier protein]:malonyl-CoA, EC 1.3.1.9
   H+ + NADH + (2E)-Hexenoyl-[acp] → NAD + Hexanoyl-ACP  (cyrosol)

25. Palmitate:CoA ligase (AMP-forming), EC 6.2.1.3
   H+ + ATP + CoA + Palmitate → PPi + AMP + Palmitoyl-CoA  (cyrosol)

26. Decanoyl-[acyl-carrier protein]:malonyl-CoA, EC 1.3.1.9
   H+ + NADH + (2E)-Decenoyl-[acp] → NAD + Decanoyl-ACP  (cyrosol)